One subsystem of Path2Models BMID000000141194, a genome-scale metabolic model of Chlamydia trachomatis serovar L2 (strain 434/Bu / ATCC VR-902B): 8 reactions and 5 genes.
The model assigns no subsystems; reactions are grouped by the KEGG pathway of their KEGG reaction, so a group may be only a fragment of its pathway. Arrows are two-way because the pipeline did not curate directions.

1. citrate hydro-lyase (cis-aconitate-forming), EC 4.2.1.3, 4.2.1.4
   H2O + cis-aconitate(3-) <-> citrate  (intracellular)

2. acetyl-CoA:oxaloacetate C-acetyltransferase (thioester-hydrolysing), EC 2.3.3.1, 2.3.3.3, 4.1.3.7
   H2O + acetyl-CoA(4-) + oxaloacetate <-> H(+) + CoA + citrate  (intracellular)

3. 10-Formyltetrahydrofolate amidohydrolase, EC 3.5.1.10
   H2O + 10-formyltetrahydrofolate(2-) <-> H(+) + formate + (6S)-5,6,7,8-tetrahydrofolate  (intracellular)

4. 5,10-Methylenetetrahydrofolate:glycine hydroxymethyltransferase, EC 2.1.2.1
   (6R)-5,10-methylenetetrahydrofolate + H2O + glycine <-> L-serine + (6S)-5,6,7,8-tetrahydrofolate  (intracellular)
   Genes: CTL0691 or MetaCyc_GJU4_458_MONOMER

5. L-Serine:glyoxylate aminotransferase, EC 2.6.1.45
   L-serine + glyoxylate <-> glycine + 3-hydroxypyruvate  (intracellular)
   Genes: CTL0691

6. glycine synthase, EC 1.4.4.2, 1.8.1.4, 2.1.2.10
   glycine + (6S)-5,6,7,8-tetrahydrofolate + NAD(+) <-> NADH(2-) + CO(2) + NH4(+) + (6R)-5,10-methylenetetrahydrofolate  (intracellular)
   Genes: CTL0534 or MetaCyc_GJU4_588_MONOMER

7. (S)-malate:NAD+ oxidoreductase, EC 1.1.1.299, 1.1.1.37, 1.1.1.38
   H(+) + NADH(2-) + oxaloacetate <-> NAD(+) + (S)-malate  (intracellular)
   Genes: CTL0630

8. hydrogen-peroxide:hydrogen-peroxide oxidoreductase, EC 1.11.1.21, 1.11.1.6
   2 H2O + dioxygen <-> 2 hydrogen peroxide  (intracellular)

Genes: CTL0630, CTL0691, MetaCyc_GJU4_458_MONOMER, CTL0534, MetaCyc_GJU4_588_MONOMER

Subsystem: Glyoxylate and dicarboxylate metabolism